One subsystem of Path2Models BMID000000142629, a genome-scale metabolic model of Lactococcus lactis subsp. lactis IO-1: 7 reactions and 7 genes.
The model assigns no subsystems; reactions are grouped by the KEGG pathway of their KEGG reaction, so a group may be only a fragment of its pathway. Arrows are two-way because the pipeline did not curate directions.

1. 6-phospho-D-gluconate:NADP+ 2-oxidoreductase (decarboxylating), EC 1.1.1.-, 1.1.1.44
   CO(2) + D-ribulose 5-phosphate(2-) + NADPH <=> 6-phosphonatooxy-D-gluconate + NADP(+)  (intracellular)
   Genes: lilo_0507 or lilo_2156

2. D-glucose-6-phosphate:NADP+ 1-oxidoreductase, EC 1.1.1.49
   H(+) + 6-O-phosphono-D-glucono-1,5-lactone + NADPH <=> NADP(+) + beta-D-glucose 6-phosphate(2-)  (intracellular)
   Genes: lilo_2190

3. Isocitrate:NADP+ oxidoreductase (decarboxylating), EC 1.1.1.42
   CO(2) + 2-oxoglutarate + NADPH <=> NADP(+) + isocitrate(3-)  (intracellular)
   Genes: lilo_0540

4. glutathione:NADP+ oxidoreductase, EC 1.6.4.2, 1.8.1.7
   H(+) + glutathione disulfide(2-) + NADPH <=> NADP(+) + 2 glutathione  (intracellular)
   Genes: lilo_0781

5. glutathione:hydrogen-peroxide oxidoreductase, EC 1.11.1.9
   hydrogen peroxide + 2 glutathione <=> glutathione disulfide(2-) + 2 H2O  (intracellular)
   Genes: lilo_1334

6. R04951, EC 3.4.11.1, 3.4.11.2, 3.4.11.23, 3.4.13.-
   H2O + R-S-Cysteinylglycine <=> S-alkyl-L-cysteine + glycine  (intracellular)
   Genes: lilo_0264

7. L-cysteinylglycine dipeptidase, EC 3.4.11.1, 3.4.11.2, 3.4.11.23, 3.4.13.-, 3.4.13.18, 3.4.13.3
   H2O + L-cysteinylglycine <=> glycine + L-cysteine zwitterion  (intracellular)
   Genes: lilo_0264

Genes: lilo_0507, lilo_2156, lilo_2190, lilo_0264, lilo_1334, lilo_0540, lilo_0781

Subsystem: Glutathione metabolism